Model Exported from COBRA Toolbox (emilpaulitz/PCM): lipid remodeling, cold stress (part 3 of 3)
Organism: Arabidopsis thaliana
264 reactions and 5 genes.

- [FA0706] 16:0-acp [Hexadecanoyl-[acyl-carrier-protein]] [chloroplast] + [GL0201] DG(18:2(9Z,12Z)/16:2(7Z,10Z)), prokaryotic [chloroplastMembrane] => holo-[acyl-carrier-protein] [chloroplast] + [GL0301] TG(18:2(9Z,12Z)/16:2(7Z,10Z)/16:0) [plastoglobuli]. phytyl ester synthase (EC 2.3.1.-), encoded by lcl_NC_003070.9_prot_NP_564662.1_8063 or lcl_NC_003074.8_prot_NP_566801.1_5008.
- [FA0705] CoA 18:2(9Z,12Z) [Linoleoyl-CoA] [chloroplastMembrane] + [GL0201] DG(18:2(9Z,12Z)/16:2(7Z,10Z)), prokaryotic [chloroplastMembrane] => CoA [chloroplast] + [GL0301] TG(16:2(7Z,10Z)_18:2(9Z,12Z)_18:2(9Z,12Z)) [plastoglobuli]. phytyl ester synthase (EC 2.3.1.-), encoded by lcl_NC_003070.9_prot_NP_564662.1_8063 or lcl_NC_003074.8_prot_NP_566801.1_5008.
- [FA0705] CoA 18:3(9Z,12Z,15Z) [Linolenoyl-CoA] [chloroplastMembrane] + [GL0201] DG(18:2(9Z,12Z)/16:2(7Z,10Z)), prokaryotic [chloroplastMembrane] => CoA [chloroplast] + [GL0301] TG(16:2(7Z,10Z)_18:2(9Z,12Z)_18:3(9Z,12Z,15Z)) [plastoglobuli]. phytyl ester synthase (EC 2.3.1.-), encoded by lcl_NC_003070.9_prot_NP_564662.1_8063 or lcl_NC_003074.8_prot_NP_566801.1_5008.
- [FA0705] CoA 16:1(7Z) [cis-hexadec-7-enoyl-CoA] [chloroplastMembrane] + [GL0201] DG(18:2(9Z,12Z)/16:2(7Z,10Z)), prokaryotic [chloroplastMembrane] => CoA [chloroplast] + [GL0301] TG(16:1(7Z)_16:2(7Z,10Z)_18:2(9Z,12Z)) [plastoglobuli]. phytyl ester synthase (EC 2.3.1.-), encoded by lcl_NC_003070.9_prot_NP_564662.1_8063 or lcl_NC_003074.8_prot_NP_566801.1_5008.
- [FA0705] CoA 16:2(7Z,10Z) [(7Z,10Z)-Hexadecadienoyl-CoA] [chloroplastMembrane] + [GL0201] DG(18:2(9Z,12Z)/16:2(7Z,10Z)), prokaryotic [chloroplastMembrane] => CoA [chloroplast] + [GL0301] TG(16:2(7Z,10Z)_16:2(7Z,10Z)_18:2(9Z,12Z)) [plastoglobuli]. phytyl ester synthase (EC 2.3.1.-), encoded by lcl_NC_003070.9_prot_NP_564662.1_8063 or lcl_NC_003074.8_prot_NP_566801.1_5008.
- [FA0705] CoA 16:3(7Z,10Z,13Z) [(7Z,10Z,13Z)-Hexadecatrienoyl-CoA] [chloroplastMembrane] + [GL0201] DG(18:2(9Z,12Z)/16:2(7Z,10Z)), prokaryotic [chloroplastMembrane] => CoA [chloroplast] + [GL0301] TG(16:2(7Z,10Z)_16:3(7Z,10Z,13Z)_18:2(9Z,12Z)) [plastoglobuli]. phytyl ester synthase (EC 2.3.1.-), encoded by lcl_NC_003070.9_prot_NP_564662.1_8063 or lcl_NC_003074.8_prot_NP_566801.1_5008.
- [FA0706] 18:0-acp [Stearoyl-(acyl-carrier-protein)] [chloroplast] + [GL0201] DG(18:2(9Z,12Z)/16:2(7Z,10Z)), prokaryotic [chloroplastMembrane] => holo-[acyl-carrier-protein] [chloroplast] + [GL0301] TG(18:2(9Z,12Z)/16:2(7Z,10Z)/18:0) [plastoglobuli]. phytyl ester synthase (EC 2.3.1.-), encoded by lcl_NC_003070.9_prot_NP_564662.1_8063 or lcl_NC_003074.8_prot_NP_566801.1_5008.
- [GL0501] MGDG(18:3(9Z,12Z,15Z)/18:3(9Z,12Z,15Z)) + [GL0501] MGDG(18:2(9Z,12Z)/16:2(7Z,10Z)), prokaryotic => [GL0501] DGDG(18:3(9Z,12Z,15Z)/18:3(9Z,12Z,15Z)) + [GL0201] DG(18:2(9Z,12Z)/16:2(7Z,10Z)), prokaryotic in the chloroplastMembrane. galactolipid galactosyltransferase (EC 2.4.1.184), encoded by lcl_NC_003074.8_prot_NP_001118591.1_1123 or lcl_NC_003074.8_prot_NP_566285.1_1124. KEGG R04472.
- [GL0501] MGDG(18:2(9Z,12Z)/16:2(7Z,10Z)), prokaryotic + [GL0501] MGDG(18:3(9Z,12Z,15Z)/16:2(7Z,10Z)), prokaryotic => [GL0501] DGDG(18:3(9Z,12Z,15Z)/16:2(7Z,10Z)), prokaryotic + [GL0201] DG(18:2(9Z,12Z)/16:2(7Z,10Z)), prokaryotic in the chloroplastMembrane. galactolipid galactosyltransferase (EC 2.4.1.184), encoded by lcl_NC_003074.8_prot_NP_001118591.1_1123 or lcl_NC_003074.8_prot_NP_566285.1_1124. KEGG R04472.
- [GL0501] MGDG(18:2(9Z,12Z)/16:2(7Z,10Z)), prokaryotic + [GL0501] MGDG(18:3(9Z,12Z,15Z)/16:3(7Z,10Z,13Z)), prokaryotic => [GL0501] DGDG(18:3(9Z,12Z,15Z)/16:3(7Z,10Z,13Z)), prokaryotic + [GL0201] DG(18:2(9Z,12Z)/16:2(7Z,10Z)), prokaryotic in the chloroplastMembrane. galactolipid galactosyltransferase (EC 2.4.1.184), encoded by lcl_NC_003074.8_prot_NP_001118591.1_1123 or lcl_NC_003074.8_prot_NP_566285.1_1124. KEGG R04472.
- [GL0501] MGDG(18:2(9Z,12Z)_18:3(9Z,12Z,15Z)) + [GL0501] MGDG(18:2(9Z,12Z)/16:2(7Z,10Z)), prokaryotic => [GL0201] DG(18:2(9Z,12Z)_18:3(9Z,12Z,15Z)) + [GL0501] DGDG(18:2(9Z,12Z)/16:2(7Z,10Z)), prokaryotic in the chloroplastMembrane. galactolipid galactosyltransferase (EC 2.4.1.184), encoded by lcl_NC_003074.8_prot_NP_001118591.1_1123 or lcl_NC_003074.8_prot_NP_566285.1_1124. KEGG R04472.
- [GL0501] MGDG(18:3(9Z,12Z,15Z)/18:3(9Z,12Z,15Z)) + [GL0501] MGDG(18:2(9Z,12Z)/16:2(7Z,10Z)), prokaryotic => [GL0201] DG(18:3(9Z,12Z,15Z)/18:3(9Z,12Z,15Z)) + [GL0501] DGDG(18:2(9Z,12Z)/16:2(7Z,10Z)), prokaryotic in the chloroplastMembrane. galactolipid galactosyltransferase (EC 2.4.1.184), encoded by lcl_NC_003074.8_prot_NP_001118591.1_1123 or lcl_NC_003074.8_prot_NP_566285.1_1124. KEGG R04472.
- [GL0501] MGDG(18:2(9Z,12Z)_18:3(9Z,12Z,15Z)) + [GL0501] MGDG(18:2(9Z,12Z)/16:3(7Z,10Z,13Z)), prokaryotic => [GL0501] DGDG(18:2(9Z,12Z)_18:3(9Z,12Z,15Z)) + [GL0201] DG(18:2(9Z,12Z)/16:3(7Z,10Z,13Z)), prokaryotic in the chloroplastMembrane. galactolipid galactosyltransferase (EC 2.4.1.184), encoded by lcl_NC_003074.8_prot_NP_001118591.1_1123 or lcl_NC_003074.8_prot_NP_566285.1_1124. KEGG R04472.
- [FA0706] 18:1(9Z)-acp [Oleoyl-(acyl-carrier-protein)] [chloroplast] + [GL0201] DG(18:2(9Z,12Z)/16:3(7Z,10Z,13Z)), prokaryotic [chloroplastMembrane] => holo-[acyl-carrier-protein] [chloroplast] + [GL0301] TG(16:3(7Z,10Z,13Z)_18:1(9Z)_18:2(9Z,12Z)) [plastoglobuli]. phytyl ester synthase (EC 2.3.1.-), encoded by lcl_NC_003070.9_prot_NP_564662.1_8063 or lcl_NC_003074.8_prot_NP_566801.1_5008.
- [FA0705] CoA 18:2(9Z,12Z) [Linoleoyl-CoA] [chloroplastMembrane] + [GL0201] DG(18:2(9Z,12Z)/16:3(7Z,10Z,13Z)), prokaryotic [chloroplastMembrane] => CoA [chloroplast] + [GL0301] TG(16:3(7Z,10Z,13Z)_18:2(9Z,12Z)_18:2(9Z,12Z)) [plastoglobuli]. phytyl ester synthase (EC 2.3.1.-), encoded by lcl_NC_003070.9_prot_NP_564662.1_8063 or lcl_NC_003074.8_prot_NP_566801.1_5008.
- [FA0706] 16:0-acp [Hexadecanoyl-[acyl-carrier-protein]] [chloroplast] + [GL0201] DG(18:2(9Z,12Z)/16:3(7Z,10Z,13Z)), prokaryotic [chloroplastMembrane] => holo-[acyl-carrier-protein] [chloroplast] + [GL0301] TG(18:2(9Z,12Z)/16:3(7Z,10Z,13Z)/16:0) [plastoglobuli]. phytyl ester synthase (EC 2.3.1.-), encoded by lcl_NC_003070.9_prot_NP_564662.1_8063 or lcl_NC_003074.8_prot_NP_566801.1_5008.
- [FA0705] CoA 18:3(9Z,12Z,15Z) [Linolenoyl-CoA] [chloroplastMembrane] + [GL0201] DG(18:2(9Z,12Z)/16:3(7Z,10Z,13Z)), prokaryotic [chloroplastMembrane] => CoA [chloroplast] + [GL0301] TG(16:3(7Z,10Z,13Z)_18:2(9Z,12Z)_18:3(9Z,12Z,15Z)) [plastoglobuli]. phytyl ester synthase (EC 2.3.1.-), encoded by lcl_NC_003070.9_prot_NP_564662.1_8063 or lcl_NC_003074.8_prot_NP_566801.1_5008.
- [FA0705] CoA 16:1(7Z) [cis-hexadec-7-enoyl-CoA] [chloroplastMembrane] + [GL0201] DG(18:2(9Z,12Z)/16:3(7Z,10Z,13Z)), prokaryotic [chloroplastMembrane] => CoA [chloroplast] + [GL0301] TG(16:1(7Z)_16:3(7Z,10Z,13Z)_18:2(9Z,12Z)) [plastoglobuli]. phytyl ester synthase (EC 2.3.1.-), encoded by lcl_NC_003070.9_prot_NP_564662.1_8063 or lcl_NC_003074.8_prot_NP_566801.1_5008.
- [FA0705] CoA 16:2(7Z,10Z) [(7Z,10Z)-Hexadecadienoyl-CoA] [chloroplastMembrane] + [GL0201] DG(18:2(9Z,12Z)/16:3(7Z,10Z,13Z)), prokaryotic [chloroplastMembrane] => CoA [chloroplast] + [GL0301] TG(16:2(7Z,10Z)_16:3(7Z,10Z,13Z)_18:2(9Z,12Z)) [plastoglobuli]. phytyl ester synthase (EC 2.3.1.-), encoded by lcl_NC_003070.9_prot_NP_564662.1_8063 or lcl_NC_003074.8_prot_NP_566801.1_5008.
- [FA0705] CoA 16:3(7Z,10Z,13Z) [(7Z,10Z,13Z)-Hexadecatrienoyl-CoA] [chloroplastMembrane] + [GL0201] DG(18:2(9Z,12Z)/16:3(7Z,10Z,13Z)), prokaryotic [chloroplastMembrane] => CoA [chloroplast] + [GL0301] TG(18:2(9Z,12Z)/16:3(7Z,10Z,13Z)/16:3(7Z,10Z,13Z)) [plastoglobuli]. phytyl ester synthase (EC 2.3.1.-), encoded by lcl_NC_003070.9_prot_NP_564662.1_8063 or lcl_NC_003074.8_prot_NP_566801.1_5008.
- [FA0706] 18:0-acp [Stearoyl-(acyl-carrier-protein)] [chloroplast] + [GL0201] DG(18:2(9Z,12Z)/16:3(7Z,10Z,13Z)), prokaryotic [chloroplastMembrane] => holo-[acyl-carrier-protein] [chloroplast] + [GL0301] TG(18:2(9Z,12Z)/16:3(7Z,10Z,13Z)/18:0) [plastoglobuli]. phytyl ester synthase (EC 2.3.1.-), encoded by lcl_NC_003070.9_prot_NP_564662.1_8063 or lcl_NC_003074.8_prot_NP_566801.1_5008.
- [GL0501] MGDG(16:0/16:1(7Z)) + [GL0501] MGDG(18:3(9Z,12Z,15Z)/16:2(7Z,10Z)), prokaryotic => [GL0201] DG(16:1(7Z)_16:0) + [GL0501] DGDG(18:3(9Z,12Z,15Z)/16:2(7Z,10Z)), prokaryotic in the chloroplastMembrane. galactolipid galactosyltransferase (EC 2.4.1.184), encoded by lcl_NC_003074.8_prot_NP_001118591.1_1123 or lcl_NC_003074.8_prot_NP_566285.1_1124. KEGG R04472.
- [GL0501] MGDG(18:3(9Z,12Z,15Z)/18:3(9Z,12Z,15Z)) + [GL0501] MGDG(18:2(9Z,12Z)/16:3(7Z,10Z,13Z)), prokaryotic => [GL0501] DGDG(18:3(9Z,12Z,15Z)/18:3(9Z,12Z,15Z)) + [GL0201] DG(18:2(9Z,12Z)/16:3(7Z,10Z,13Z)), prokaryotic in the chloroplastMembrane. galactolipid galactosyltransferase (EC 2.4.1.184), encoded by lcl_NC_003074.8_prot_NP_001118591.1_1123 or lcl_NC_003074.8_prot_NP_566285.1_1124. KEGG R04472.
- [GL0501] MGDG(18:2(9Z,12Z)/16:3(7Z,10Z,13Z)), prokaryotic + [GL0501] MGDG(18:3(9Z,12Z,15Z)/16:2(7Z,10Z)), prokaryotic => [GL0501] DGDG(18:3(9Z,12Z,15Z)/16:2(7Z,10Z)), prokaryotic + [GL0201] DG(18:2(9Z,12Z)/16:3(7Z,10Z,13Z)), prokaryotic in the chloroplastMembrane. galactolipid galactosyltransferase (EC 2.4.1.184), encoded by lcl_NC_003074.8_prot_NP_001118591.1_1123 or lcl_NC_003074.8_prot_NP_566285.1_1124. KEGG R04472.
- [GL0501] MGDG(18:2(9Z,12Z)/16:3(7Z,10Z,13Z)), prokaryotic + [GL0501] MGDG(18:3(9Z,12Z,15Z)/16:3(7Z,10Z,13Z)), prokaryotic => [GL0501] DGDG(18:3(9Z,12Z,15Z)/16:3(7Z,10Z,13Z)), prokaryotic + [GL0201] DG(18:2(9Z,12Z)/16:3(7Z,10Z,13Z)), prokaryotic in the chloroplastMembrane. galactolipid galactosyltransferase (EC 2.4.1.184), encoded by lcl_NC_003074.8_prot_NP_001118591.1_1123 or lcl_NC_003074.8_prot_NP_566285.1_1124. KEGG R04472.
- [GL0501] MGDG(18:2(9Z,12Z)_18:3(9Z,12Z,15Z)) + [GL0501] MGDG(18:2(9Z,12Z)/16:3(7Z,10Z,13Z)), prokaryotic => [GL0201] DG(18:2(9Z,12Z)_18:3(9Z,12Z,15Z)) + [GL0501] DGDG(18:2(9Z,12Z)/16:3(7Z,10Z,13Z)), prokaryotic in the chloroplastMembrane. galactolipid galactosyltransferase (EC 2.4.1.184), encoded by lcl_NC_003074.8_prot_NP_001118591.1_1123 or lcl_NC_003074.8_prot_NP_566285.1_1124. KEGG R04472.
- [GL0501] MGDG(18:3(9Z,12Z,15Z)/18:3(9Z,12Z,15Z)) + [GL0501] MGDG(18:2(9Z,12Z)/16:3(7Z,10Z,13Z)), prokaryotic => [GL0201] DG(18:3(9Z,12Z,15Z)/18:3(9Z,12Z,15Z)) + [GL0501] DGDG(18:2(9Z,12Z)/16:3(7Z,10Z,13Z)), prokaryotic in the chloroplastMembrane. galactolipid galactosyltransferase (EC 2.4.1.184), encoded by lcl_NC_003074.8_prot_NP_001118591.1_1123 or lcl_NC_003074.8_prot_NP_566285.1_1124. KEGG R04472.
- [GL0501] MGDG(18:2(9Z,12Z)_18:3(9Z,12Z,15Z)) + [GL0501] MGDG(18:3(9Z,12Z,15Z)/16:2(7Z,10Z)), prokaryotic => [GL0501] DGDG(18:2(9Z,12Z)_18:3(9Z,12Z,15Z)) + [GL0201] DG(18:3(9Z,12Z,15Z)/16:2(7Z,10Z)), prokaryotic in the chloroplastMembrane. galactolipid galactosyltransferase (EC 2.4.1.184), encoded by lcl_NC_003074.8_prot_NP_001118591.1_1123 or lcl_NC_003074.8_prot_NP_566285.1_1124. KEGG R04472.
- [FA0706] 18:1(9Z)-acp [Oleoyl-(acyl-carrier-protein)] [chloroplast] + [GL0201] DG(18:3(9Z,12Z,15Z)/16:2(7Z,10Z)), prokaryotic [chloroplastMembrane] => holo-[acyl-carrier-protein] [chloroplast] + [GL0301] TG(16:2(7Z,10Z)_18:1(9Z)_18:3(9Z,12Z,15Z)) [plastoglobuli]. phytyl ester synthase (EC 2.3.1.-), encoded by lcl_NC_003070.9_prot_NP_564662.1_8063 or lcl_NC_003074.8_prot_NP_566801.1_5008.
- [FA0705] CoA 18:2(9Z,12Z) [Linoleoyl-CoA] [chloroplastMembrane] + [GL0201] DG(18:3(9Z,12Z,15Z)/16:2(7Z,10Z)), prokaryotic [chloroplastMembrane] => CoA [chloroplast] + [GL0301] TG(16:2(7Z,10Z)_18:2(9Z,12Z)_18:3(9Z,12Z,15Z)) [plastoglobuli]. phytyl ester synthase (EC 2.3.1.-), encoded by lcl_NC_003070.9_prot_NP_564662.1_8063 or lcl_NC_003074.8_prot_NP_566801.1_5008.
- [FA0706] 16:0-acp [Hexadecanoyl-[acyl-carrier-protein]] [chloroplast] + [GL0201] DG(18:3(9Z,12Z,15Z)/16:2(7Z,10Z)), prokaryotic [chloroplastMembrane] => holo-[acyl-carrier-protein] [chloroplast] + [GL0301] TG(16:0_16:2(7Z,10Z)_18:3(9Z,12Z,15Z)) [plastoglobuli]. phytyl ester synthase (EC 2.3.1.-), encoded by lcl_NC_003070.9_prot_NP_564662.1_8063 or lcl_NC_003074.8_prot_NP_566801.1_5008.
- [FA0705] CoA 18:3(9Z,12Z,15Z) [Linolenoyl-CoA] [chloroplastMembrane] + [GL0201] DG(18:3(9Z,12Z,15Z)/16:2(7Z,10Z)), prokaryotic [chloroplastMembrane] => CoA [chloroplast] + [GL0301] TG(16:2(7Z,10Z)_18:3(9Z,12Z,15Z)_18:3(9Z,12Z,15Z)) [plastoglobuli]. phytyl ester synthase (EC 2.3.1.-), encoded by lcl_NC_003070.9_prot_NP_564662.1_8063 or lcl_NC_003074.8_prot_NP_566801.1_5008.
- [FA0705] CoA 16:1(7Z) [cis-hexadec-7-enoyl-CoA] [chloroplastMembrane] + [GL0201] DG(18:3(9Z,12Z,15Z)/16:2(7Z,10Z)), prokaryotic [chloroplastMembrane] => CoA [chloroplast] + [GL0301] TG(16:1(7Z)_16:2(7Z,10Z)_18:3(9Z,12Z,15Z)) [plastoglobuli]. phytyl ester synthase (EC 2.3.1.-), encoded by lcl_NC_003070.9_prot_NP_564662.1_8063 or lcl_NC_003074.8_prot_NP_566801.1_5008.
- [FA0705] CoA 16:2(7Z,10Z) [(7Z,10Z)-Hexadecadienoyl-CoA] [chloroplastMembrane] + [GL0201] DG(18:3(9Z,12Z,15Z)/16:2(7Z,10Z)), prokaryotic [chloroplastMembrane] => CoA [chloroplast] + [GL0301] TG(16:2(7Z,10Z)_16:2(7Z,10Z)_18:3(9Z,12Z,15Z)) [plastoglobuli]. phytyl ester synthase (EC 2.3.1.-), encoded by lcl_NC_003070.9_prot_NP_564662.1_8063 or lcl_NC_003074.8_prot_NP_566801.1_5008.
- [FA0705] CoA 16:3(7Z,10Z,13Z) [(7Z,10Z,13Z)-Hexadecatrienoyl-CoA] [chloroplastMembrane] + [GL0201] DG(18:3(9Z,12Z,15Z)/16:2(7Z,10Z)), prokaryotic [chloroplastMembrane] => CoA [chloroplast] + [GL0301] TG(16:2(7Z,10Z)_16:3(7Z,10Z,13Z)_18:3(9Z,12Z,15Z)) [plastoglobuli]. phytyl ester synthase (EC 2.3.1.-), encoded by lcl_NC_003070.9_prot_NP_564662.1_8063 or lcl_NC_003074.8_prot_NP_566801.1_5008.
- [FA0706] 18:0-acp [Stearoyl-(acyl-carrier-protein)] [chloroplast] + [GL0201] DG(18:3(9Z,12Z,15Z)/16:2(7Z,10Z)), prokaryotic [chloroplastMembrane] => holo-[acyl-carrier-protein] [chloroplast] + [GL0301] TG(18:3(9Z,12Z,15Z)/16:2(7Z,10Z)/18:0) [plastoglobuli]. phytyl ester synthase (EC 2.3.1.-), encoded by lcl_NC_003070.9_prot_NP_564662.1_8063 or lcl_NC_003074.8_prot_NP_566801.1_5008.
- [GL0501] MGDG(18:3(9Z,12Z,15Z)/18:3(9Z,12Z,15Z)) + [GL0501] MGDG(18:3(9Z,12Z,15Z)/16:2(7Z,10Z)), prokaryotic => [GL0501] DGDG(18:3(9Z,12Z,15Z)/18:3(9Z,12Z,15Z)) + [GL0201] DG(18:3(9Z,12Z,15Z)/16:2(7Z,10Z)), prokaryotic in the chloroplastMembrane. galactolipid galactosyltransferase (EC 2.4.1.184), encoded by lcl_NC_003074.8_prot_NP_001118591.1_1123 or lcl_NC_003074.8_prot_NP_566285.1_1124. KEGG R04472.
- [GL0501] MGDG(18:3(9Z,12Z,15Z)/16:2(7Z,10Z)), prokaryotic + [GL0501] MGDG(18:3(9Z,12Z,15Z)/16:3(7Z,10Z,13Z)), prokaryotic => [GL0501] DGDG(18:3(9Z,12Z,15Z)/16:3(7Z,10Z,13Z)), prokaryotic + [GL0201] DG(18:3(9Z,12Z,15Z)/16:2(7Z,10Z)), prokaryotic in the chloroplastMembrane. galactolipid galactosyltransferase (EC 2.4.1.184), encoded by lcl_NC_003074.8_prot_NP_001118591.1_1123 or lcl_NC_003074.8_prot_NP_566285.1_1124. KEGG R04472.
- [GL0501] MGDG(18:2(9Z,12Z)_18:3(9Z,12Z,15Z)) + [GL0501] MGDG(18:3(9Z,12Z,15Z)/16:2(7Z,10Z)), prokaryotic => [GL0201] DG(18:2(9Z,12Z)_18:3(9Z,12Z,15Z)) + [GL0501] DGDG(18:3(9Z,12Z,15Z)/16:2(7Z,10Z)), prokaryotic in the chloroplastMembrane. galactolipid galactosyltransferase (EC 2.4.1.184), encoded by lcl_NC_003074.8_prot_NP_001118591.1_1123 or lcl_NC_003074.8_prot_NP_566285.1_1124. KEGG R04472.
- [GL0501] MGDG(18:3(9Z,12Z,15Z)/18:3(9Z,12Z,15Z)) + [GL0501] MGDG(18:3(9Z,12Z,15Z)/16:2(7Z,10Z)), prokaryotic => [GL0201] DG(18:3(9Z,12Z,15Z)/18:3(9Z,12Z,15Z)) + [GL0501] DGDG(18:3(9Z,12Z,15Z)/16:2(7Z,10Z)), prokaryotic in the chloroplastMembrane. galactolipid galactosyltransferase (EC 2.4.1.184), encoded by lcl_NC_003074.8_prot_NP_001118591.1_1123 or lcl_NC_003074.8_prot_NP_566285.1_1124. KEGG R04472.
- [GL0501] MGDG(16:0/16:1(7Z)) + [GL0501] MGDG(18:3(9Z,12Z,15Z)/16:3(7Z,10Z,13Z)), prokaryotic => [GL0201] DG(16:1(7Z)_16:0) + [GL0501] DGDG(18:3(9Z,12Z,15Z)/16:3(7Z,10Z,13Z)), prokaryotic in the chloroplastMembrane. galactolipid galactosyltransferase (EC 2.4.1.184), encoded by lcl_NC_003074.8_prot_NP_001118591.1_1123 or lcl_NC_003074.8_prot_NP_566285.1_1124. KEGG R04472.
- [GL0501] MGDG(18:2(9Z,12Z)_18:3(9Z,12Z,15Z)) + [GL0501] MGDG(18:3(9Z,12Z,15Z)/16:3(7Z,10Z,13Z)), prokaryotic => [GL0501] DGDG(18:2(9Z,12Z)_18:3(9Z,12Z,15Z)) + [GL0201] DG(18:3(9Z,12Z,15Z)/16:3(7Z,10Z,13Z)), prokaryotic in the chloroplastMembrane. galactolipid galactosyltransferase (EC 2.4.1.184), encoded by lcl_NC_003074.8_prot_NP_001118591.1_1123 or lcl_NC_003074.8_prot_NP_566285.1_1124. KEGG R04472.
- [FA0706] 18:1(9Z)-acp [Oleoyl-(acyl-carrier-protein)] [chloroplast] + [GL0201] DG(18:3(9Z,12Z,15Z)/16:3(7Z,10Z,13Z)), prokaryotic [chloroplastMembrane] => holo-[acyl-carrier-protein] [chloroplast] + [GL0301] TG(18:3(9Z,12Z,15Z)/16:3(7Z,10Z,13Z)/18:1(9Z)) [plastoglobuli]. phytyl ester synthase (EC 2.3.1.-), encoded by lcl_NC_003070.9_prot_NP_564662.1_8063 or lcl_NC_003074.8_prot_NP_566801.1_5008.
- [FA0705] CoA 18:2(9Z,12Z) [Linoleoyl-CoA] [chloroplastMembrane] + [GL0201] DG(18:3(9Z,12Z,15Z)/16:3(7Z,10Z,13Z)), prokaryotic [chloroplastMembrane] => CoA [chloroplast] + [GL0301] TG(16:3(7Z,10Z,13Z)_18:2(9Z,12Z)_18:3(9Z,12Z,15Z)) [plastoglobuli]. phytyl ester synthase (EC 2.3.1.-), encoded by lcl_NC_003070.9_prot_NP_564662.1_8063 or lcl_NC_003074.8_prot_NP_566801.1_5008.
- [FA0705] CoA 18:3(9Z,12Z,15Z) [Linolenoyl-CoA] [chloroplastMembrane] + [GL0201] DG(18:3(9Z,12Z,15Z)/16:3(7Z,10Z,13Z)), prokaryotic [chloroplastMembrane] => CoA [chloroplast] + [GL0301] TG(16:3(7Z,10Z,13Z)_18:3(9Z,12Z,15Z)_18:3(9Z,12Z,15Z)) [plastoglobuli]. phytyl ester synthase (EC 2.3.1.-), encoded by lcl_NC_003070.9_prot_NP_564662.1_8063 or lcl_NC_003074.8_prot_NP_566801.1_5008.
- [FA0706] 16:0-acp [Hexadecanoyl-[acyl-carrier-protein]] [chloroplast] + [GL0201] DG(18:3(9Z,12Z,15Z)/16:3(7Z,10Z,13Z)), prokaryotic [chloroplastMembrane] => holo-[acyl-carrier-protein] [chloroplast] + [GL0301] TG(16:0_16:3(7Z,10Z,13Z)_18:3(9Z,12Z,15Z)) [plastoglobuli]. phytyl ester synthase (EC 2.3.1.-), encoded by lcl_NC_003070.9_prot_NP_564662.1_8063 or lcl_NC_003074.8_prot_NP_566801.1_5008.
- [FA0705] CoA 16:1(7Z) [cis-hexadec-7-enoyl-CoA] [chloroplastMembrane] + [GL0201] DG(18:3(9Z,12Z,15Z)/16:3(7Z,10Z,13Z)), prokaryotic [chloroplastMembrane] => CoA [chloroplast] + [GL0301] TG(18:3(9Z,12Z,15Z)/16:3(7Z,10Z,13Z)/16:1(7Z)) [plastoglobuli]. phytyl ester synthase (EC 2.3.1.-), encoded by lcl_NC_003070.9_prot_NP_564662.1_8063 or lcl_NC_003074.8_prot_NP_566801.1_5008.
- [FA0705] CoA 16:2(7Z,10Z) [(7Z,10Z)-Hexadecadienoyl-CoA] [chloroplastMembrane] + [GL0201] DG(18:3(9Z,12Z,15Z)/16:3(7Z,10Z,13Z)), prokaryotic [chloroplastMembrane] => CoA [chloroplast] + [GL0301] TG(16:2(7Z,10Z)_16:3(7Z,10Z,13Z)_18:3(9Z,12Z,15Z)) [plastoglobuli]. phytyl ester synthase (EC 2.3.1.-), encoded by lcl_NC_003070.9_prot_NP_564662.1_8063 or lcl_NC_003074.8_prot_NP_566801.1_5008.
- [FA0705] CoA 16:3(7Z,10Z,13Z) [(7Z,10Z,13Z)-Hexadecatrienoyl-CoA] [chloroplastMembrane] + [GL0201] DG(18:3(9Z,12Z,15Z)/16:3(7Z,10Z,13Z)), prokaryotic [chloroplastMembrane] => CoA [chloroplast] + [GL0301] TG(18:3(9Z,12Z,15Z)/16:3(7Z,10Z,13Z)/16:3(7Z,10Z,13Z)) [plastoglobuli]. phytyl ester synthase (EC 2.3.1.-), encoded by lcl_NC_003070.9_prot_NP_564662.1_8063 or lcl_NC_003074.8_prot_NP_566801.1_5008.
- [FA0706] 18:0-acp [Stearoyl-(acyl-carrier-protein)] [chloroplast] + [GL0201] DG(18:3(9Z,12Z,15Z)/16:3(7Z,10Z,13Z)), prokaryotic [chloroplastMembrane] => holo-[acyl-carrier-protein] [chloroplast] + [GL0301] TG(18:3(9Z,12Z,15Z)/16:3(7Z,10Z,13Z)/18:0) [plastoglobuli]. phytyl ester synthase (EC 2.3.1.-), encoded by lcl_NC_003070.9_prot_NP_564662.1_8063 or lcl_NC_003074.8_prot_NP_566801.1_5008.
- [GL0501] MGDG(18:3(9Z,12Z,15Z)/18:3(9Z,12Z,15Z)) + [GL0501] MGDG(18:3(9Z,12Z,15Z)/16:3(7Z,10Z,13Z)), prokaryotic => [GL0501] DGDG(18:3(9Z,12Z,15Z)/18:3(9Z,12Z,15Z)) + [GL0201] DG(18:3(9Z,12Z,15Z)/16:3(7Z,10Z,13Z)), prokaryotic in the chloroplastMembrane. galactolipid galactosyltransferase (EC 2.4.1.184), encoded by lcl_NC_003074.8_prot_NP_001118591.1_1123 or lcl_NC_003074.8_prot_NP_566285.1_1124. KEGG R04472.
- [GL0501] MGDG(18:3(9Z,12Z,15Z)/16:2(7Z,10Z)), prokaryotic + [GL0501] MGDG(18:3(9Z,12Z,15Z)/16:3(7Z,10Z,13Z)), prokaryotic => [GL0501] DGDG(18:3(9Z,12Z,15Z)/16:2(7Z,10Z)), prokaryotic + [GL0201] DG(18:3(9Z,12Z,15Z)/16:3(7Z,10Z,13Z)), prokaryotic in the chloroplastMembrane. galactolipid galactosyltransferase (EC 2.4.1.184), encoded by lcl_NC_003074.8_prot_NP_001118591.1_1123 or lcl_NC_003074.8_prot_NP_566285.1_1124. KEGG R04472.
- [GL0501] MGDG(18:1(9Z)/18:2(9Z,12Z)) + [GL0501] MGDG(18:3(9Z,12Z,15Z)/16:3(7Z,10Z,13Z)), prokaryotic => [GL0501] DGDG(18:1(9Z)_18:2(9Z,12Z)) + [GL0201] DG(18:3(9Z,12Z,15Z)/16:3(7Z,10Z,13Z)), prokaryotic in the chloroplastMembrane. galactolipid galactosyltransferase (EC 2.4.1.184), encoded by lcl_NC_003074.8_prot_NP_001118591.1_1123 or lcl_NC_003074.8_prot_NP_566285.1_1124. KEGG R04472.
- [GL0501] MGDG(18:2(9Z,12Z)/18:2(9Z,12Z)) + [GL0501] MGDG(18:3(9Z,12Z,15Z)/16:3(7Z,10Z,13Z)), prokaryotic => [GL0501] DGDG(18:2(9Z,12Z)/18:2(9Z,12Z)) + [GL0201] DG(18:3(9Z,12Z,15Z)/16:3(7Z,10Z,13Z)), prokaryotic in the chloroplastMembrane. galactolipid galactosyltransferase (EC 2.4.1.184), encoded by lcl_NC_003074.8_prot_NP_001118591.1_1123 or lcl_NC_003074.8_prot_NP_566285.1_1124. KEGG R04472.
- [GL0501] MGDG(18:2(9Z,12Z)_18:3(9Z,12Z,15Z)) + [GL0501] MGDG(18:3(9Z,12Z,15Z)/16:3(7Z,10Z,13Z)), prokaryotic => [GL0201] DG(18:2(9Z,12Z)_18:3(9Z,12Z,15Z)) + [GL0501] DGDG(18:3(9Z,12Z,15Z)/16:3(7Z,10Z,13Z)), prokaryotic in the chloroplastMembrane. galactolipid galactosyltransferase (EC 2.4.1.184), encoded by lcl_NC_003074.8_prot_NP_001118591.1_1123 or lcl_NC_003074.8_prot_NP_566285.1_1124. KEGG R04472.
- [GL0501] MGDG(18:3(9Z,12Z,15Z)/18:3(9Z,12Z,15Z)) + [GL0501] MGDG(18:3(9Z,12Z,15Z)/16:3(7Z,10Z,13Z)), prokaryotic => [GL0201] DG(18:3(9Z,12Z,15Z)/18:3(9Z,12Z,15Z)) + [GL0501] DGDG(18:3(9Z,12Z,15Z)/16:3(7Z,10Z,13Z)), prokaryotic in the chloroplastMembrane. galactolipid galactosyltransferase (EC 2.4.1.184), encoded by lcl_NC_003074.8_prot_NP_001118591.1_1123 or lcl_NC_003074.8_prot_NP_566285.1_1124. KEGG R04472.
- [GL0501] MGDG(18:1(9Z)/18:2(9Z,12Z)) + [GL0501] MGDG(18:2(9Z,12Z)_18:3(9Z,12Z,15Z)) => [GL0201] DG(18:1(9Z)_18:2(9Z,12Z)) + [GL0501] DGDG(18:2(9Z,12Z)_18:3(9Z,12Z,15Z)) in the chloroplastMembrane. galactolipid galactosyltransferase (EC 2.4.1.184), encoded by lcl_NC_003074.8_prot_NP_001118591.1_1123 or lcl_NC_003074.8_prot_NP_566285.1_1124. KEGG R04472.
- [FA0706] 18:1(9Z)-acp [Oleoyl-(acyl-carrier-protein)] [chloroplast] + [GL0201] DG(18:1(9Z)_18:2(9Z,12Z)) [chloroplastMembrane] => holo-[acyl-carrier-protein] [chloroplast] + [GL0301] TG(18:1(9Z)/18:2(9Z,12Z)/18:1(9Z)) [plastoglobuli]. phytyl ester synthase (EC 2.3.1.-), encoded by lcl_NC_003070.9_prot_NP_564662.1_8063 or lcl_NC_003074.8_prot_NP_566801.1_5008.
- [FA0705] CoA 18:2(9Z,12Z) [Linoleoyl-CoA] [chloroplastMembrane] + [GL0201] DG(18:1(9Z)_18:2(9Z,12Z)) [chloroplastMembrane] => CoA [chloroplast] + [GL0301] TG(18:1(9Z)_18:2(9Z,12Z)_18:2(9Z,12Z)) [plastoglobuli]. phytyl ester synthase (EC 2.3.1.-), encoded by lcl_NC_003070.9_prot_NP_564662.1_8063 or lcl_NC_003074.8_prot_NP_566801.1_5008.
- [FA0705] CoA 18:3(9Z,12Z,15Z) [Linolenoyl-CoA] [chloroplastMembrane] + [GL0201] DG(18:1(9Z)_18:2(9Z,12Z)) [chloroplastMembrane] => CoA [chloroplast] + [GL0301] TG(18:1(9Z)_18:2(9Z,12Z)_18:3(9Z,12Z,15Z)) [plastoglobuli]. phytyl ester synthase (EC 2.3.1.-), encoded by lcl_NC_003070.9_prot_NP_564662.1_8063 or lcl_NC_003074.8_prot_NP_566801.1_5008.
- [FA0706] 16:0-acp [Hexadecanoyl-[acyl-carrier-protein]] [chloroplast] + [GL0201] DG(18:1(9Z)_18:2(9Z,12Z)) [chloroplastMembrane] => holo-[acyl-carrier-protein] [chloroplast] + [GL0301] TG(16:0_18:1(9Z)_18:2(9Z,12Z)) [plastoglobuli]. phytyl ester synthase (EC 2.3.1.-), encoded by lcl_NC_003070.9_prot_NP_564662.1_8063 or lcl_NC_003074.8_prot_NP_566801.1_5008.
- [FA0705] CoA 16:1(7Z) [cis-hexadec-7-enoyl-CoA] [chloroplastMembrane] + [GL0201] DG(18:1(9Z)_18:2(9Z,12Z)) [chloroplastMembrane] => CoA [chloroplast] + [GL0301] TG(16:1(7Z)_18:1(9Z)_18:2(9Z,12Z)) [plastoglobuli]. phytyl ester synthase (EC 2.3.1.-), encoded by lcl_NC_003070.9_prot_NP_564662.1_8063 or lcl_NC_003074.8_prot_NP_566801.1_5008.
- [FA0705] CoA 16:2(7Z,10Z) [(7Z,10Z)-Hexadecadienoyl-CoA] [chloroplastMembrane] + [GL0201] DG(18:1(9Z)_18:2(9Z,12Z)) [chloroplastMembrane] => CoA [chloroplast] + [GL0301] TG(16:2(7Z,10Z)_18:1(9Z)_18:2(9Z,12Z)) [plastoglobuli]. phytyl ester synthase (EC 2.3.1.-), encoded by lcl_NC_003070.9_prot_NP_564662.1_8063 or lcl_NC_003074.8_prot_NP_566801.1_5008.
- [FA0705] CoA 16:3(7Z,10Z,13Z) [(7Z,10Z,13Z)-Hexadecatrienoyl-CoA] [chloroplastMembrane] + [GL0201] DG(18:1(9Z)_18:2(9Z,12Z)) [chloroplastMembrane] => CoA [chloroplast] + [GL0301] TG(16:3(7Z,10Z,13Z)_18:1(9Z)_18:2(9Z,12Z)) [plastoglobuli]. phytyl ester synthase (EC 2.3.1.-), encoded by lcl_NC_003070.9_prot_NP_564662.1_8063 or lcl_NC_003074.8_prot_NP_566801.1_5008.
- [FA0706] 18:0-acp [Stearoyl-(acyl-carrier-protein)] [chloroplast] + [GL0201] DG(18:1(9Z)_18:2(9Z,12Z)) [chloroplastMembrane] => holo-[acyl-carrier-protein] [chloroplast] + [GL0301] TG(18:1(9Z)/18:2(9Z,12Z)/18:0) [plastoglobuli]. phytyl ester synthase (EC 2.3.1.-), encoded by lcl_NC_003070.9_prot_NP_564662.1_8063 or lcl_NC_003074.8_prot_NP_566801.1_5008.
- [GL0501] MGDG(18:1(9Z)/18:2(9Z,12Z)) + [GL0501] MGDG(18:3(9Z,12Z,15Z)/18:3(9Z,12Z,15Z)) => [GL0201] DG(18:1(9Z)_18:2(9Z,12Z)) + [GL0501] DGDG(18:3(9Z,12Z,15Z)/18:3(9Z,12Z,15Z)) in the chloroplastMembrane. galactolipid galactosyltransferase (EC 2.4.1.184), encoded by lcl_NC_003074.8_prot_NP_001118591.1_1123 or lcl_NC_003074.8_prot_NP_566285.1_1124. KEGG R04472.
- [GL0501] MGDG(18:1(9Z)/18:2(9Z,12Z)) + [GL0501] MGDG(18:3(9Z,12Z,15Z)/16:2(7Z,10Z)), prokaryotic => [GL0201] DG(18:1(9Z)_18:2(9Z,12Z)) + [GL0501] DGDG(18:3(9Z,12Z,15Z)/16:2(7Z,10Z)), prokaryotic in the chloroplastMembrane. galactolipid galactosyltransferase (EC 2.4.1.184), encoded by lcl_NC_003074.8_prot_NP_001118591.1_1123 or lcl_NC_003074.8_prot_NP_566285.1_1124. KEGG R04472.
- [GL0501] MGDG(16:1(7Z)/16:1(7Z)) + [GL0501] MGDG(18:2(9Z,12Z)_18:3(9Z,12Z,15Z)) => [GL0201] DG(16:1(7Z)/16:1(7Z)) + [GL0501] DGDG(18:2(9Z,12Z)_18:3(9Z,12Z,15Z)) in the chloroplastMembrane. galactolipid galactosyltransferase (EC 2.4.1.184), encoded by lcl_NC_003074.8_prot_NP_001118591.1_1123 or lcl_NC_003074.8_prot_NP_566285.1_1124. KEGG R04472.
- [GL0501] MGDG(18:1(9Z)/18:2(9Z,12Z)) + [GL0501] MGDG(18:3(9Z,12Z,15Z)/16:3(7Z,10Z,13Z)), prokaryotic => [GL0201] DG(18:1(9Z)_18:2(9Z,12Z)) + [GL0501] DGDG(18:3(9Z,12Z,15Z)/16:3(7Z,10Z,13Z)), prokaryotic in the chloroplastMembrane. galactolipid galactosyltransferase (EC 2.4.1.184), encoded by lcl_NC_003074.8_prot_NP_001118591.1_1123 or lcl_NC_003074.8_prot_NP_566285.1_1124. KEGG R04472.
- [GL0501] MGDG(18:1(9Z)/18:2(9Z,12Z)) + [GL0501] MGDG(18:2(9Z,12Z)_18:3(9Z,12Z,15Z)) => [GL0201] DG(18:2(9Z,12Z)_18:3(9Z,12Z,15Z)) + [GL0501] DGDG(18:1(9Z)_18:2(9Z,12Z)) in the chloroplastMembrane. galactolipid galactosyltransferase (EC 2.4.1.184), encoded by lcl_NC_003074.8_prot_NP_001118591.1_1123 or lcl_NC_003074.8_prot_NP_566285.1_1124. KEGG R04472.
- [GL0501] MGDG(18:1(9Z)/18:2(9Z,12Z)) + [GL0501] MGDG(18:3(9Z,12Z,15Z)/18:3(9Z,12Z,15Z)) => [GL0201] DG(18:3(9Z,12Z,15Z)/18:3(9Z,12Z,15Z)) + [GL0501] DGDG(18:1(9Z)_18:2(9Z,12Z)) in the chloroplastMembrane. galactolipid galactosyltransferase (EC 2.4.1.184), encoded by lcl_NC_003074.8_prot_NP_001118591.1_1123 or lcl_NC_003074.8_prot_NP_566285.1_1124. KEGG R04472.
- [GL0501] MGDG(18:2(9Z,12Z)/18:2(9Z,12Z)) + [GL0501] MGDG(18:2(9Z,12Z)_18:3(9Z,12Z,15Z)) => [GL0201] DG(18:2(9Z,12Z)/18:2(9Z,12Z)) + [GL0501] DGDG(18:2(9Z,12Z)_18:3(9Z,12Z,15Z)) in the chloroplastMembrane. galactolipid galactosyltransferase (EC 2.4.1.184), encoded by lcl_NC_003074.8_prot_NP_001118591.1_1123 or lcl_NC_003074.8_prot_NP_566285.1_1124. KEGG R04472.
- [FA0706] 18:1(9Z)-acp [Oleoyl-(acyl-carrier-protein)] [chloroplast] + [GL0201] DG(18:2(9Z,12Z)/18:2(9Z,12Z)) [chloroplastMembrane] => holo-[acyl-carrier-protein] [chloroplast] + [GL0301] TG(18:1(9Z)_18:2(9Z,12Z)_18:2(9Z,12Z)) [plastoglobuli]. phytyl ester synthase (EC 2.3.1.-), encoded by lcl_NC_003070.9_prot_NP_564662.1_8063 or lcl_NC_003074.8_prot_NP_566801.1_5008.
- [FA0705] CoA 18:2(9Z,12Z) [Linoleoyl-CoA] [chloroplastMembrane] + [GL0201] DG(18:2(9Z,12Z)/18:2(9Z,12Z)) [chloroplastMembrane] => CoA [chloroplast] + [GL0301] TG(18:2(9Z,12Z)/18:2(9Z,12Z)/18:2(9Z,12Z)) [plastoglobuli]. phytyl ester synthase (EC 2.3.1.-), encoded by lcl_NC_003070.9_prot_NP_564662.1_8063 or lcl_NC_003074.8_prot_NP_566801.1_5008.
- [FA0705] CoA 18:3(9Z,12Z,15Z) [Linolenoyl-CoA] [chloroplastMembrane] + [GL0201] DG(18:2(9Z,12Z)/18:2(9Z,12Z)) [chloroplastMembrane] => CoA [chloroplast] + [GL0301] TG(18:2(9Z,12Z)_18:2(9Z,12Z)_18:3(9Z,12Z,15Z)) [plastoglobuli]. phytyl ester synthase (EC 2.3.1.-), encoded by lcl_NC_003070.9_prot_NP_564662.1_8063 or lcl_NC_003074.8_prot_NP_566801.1_5008.
- [FA0706] 16:0-acp [Hexadecanoyl-[acyl-carrier-protein]] [chloroplast] + [GL0201] DG(18:2(9Z,12Z)/18:2(9Z,12Z)) [chloroplastMembrane] => holo-[acyl-carrier-protein] [chloroplast] + [GL0301] TG(18:2(9Z,12Z)/18:2(9Z,12Z)/16:0) [plastoglobuli]. phytyl ester synthase (EC 2.3.1.-), encoded by lcl_NC_003070.9_prot_NP_564662.1_8063 or lcl_NC_003074.8_prot_NP_566801.1_5008.
- [FA0705] CoA 16:1(7Z) [cis-hexadec-7-enoyl-CoA] [chloroplastMembrane] + [GL0201] DG(18:2(9Z,12Z)/18:2(9Z,12Z)) [chloroplastMembrane] => CoA [chloroplast] + [GL0301] TG(16:1(7Z)_18:2(9Z,12Z)_18:2(9Z,12Z)) [plastoglobuli]. phytyl ester synthase (EC 2.3.1.-), encoded by lcl_NC_003070.9_prot_NP_564662.1_8063 or lcl_NC_003074.8_prot_NP_566801.1_5008.
- [FA0705] CoA 16:2(7Z,10Z) [(7Z,10Z)-Hexadecadienoyl-CoA] [chloroplastMembrane] + [GL0201] DG(18:2(9Z,12Z)/18:2(9Z,12Z)) [chloroplastMembrane] => CoA [chloroplast] + [GL0301] TG(16:2(7Z,10Z)_18:2(9Z,12Z)_18:2(9Z,12Z)) [plastoglobuli]. phytyl ester synthase (EC 2.3.1.-), encoded by lcl_NC_003070.9_prot_NP_564662.1_8063 or lcl_NC_003074.8_prot_NP_566801.1_5008.
- [FA0705] CoA 16:3(7Z,10Z,13Z) [(7Z,10Z,13Z)-Hexadecatrienoyl-CoA] [chloroplastMembrane] + [GL0201] DG(18:2(9Z,12Z)/18:2(9Z,12Z)) [chloroplastMembrane] => CoA [chloroplast] + [GL0301] TG(16:3(7Z,10Z,13Z)_18:2(9Z,12Z)_18:2(9Z,12Z)) [plastoglobuli]. phytyl ester synthase (EC 2.3.1.-), encoded by lcl_NC_003070.9_prot_NP_564662.1_8063 or lcl_NC_003074.8_prot_NP_566801.1_5008.
- [FA0706] 18:0-acp [Stearoyl-(acyl-carrier-protein)] [chloroplast] + [GL0201] DG(18:2(9Z,12Z)/18:2(9Z,12Z)) [chloroplastMembrane] => holo-[acyl-carrier-protein] [chloroplast] + [GL0301] TG(18:2(9Z,12Z)/18:2(9Z,12Z)/18:0) [plastoglobuli]. phytyl ester synthase (EC 2.3.1.-), encoded by lcl_NC_003070.9_prot_NP_564662.1_8063 or lcl_NC_003074.8_prot_NP_566801.1_5008.
- [GL0501] MGDG(18:2(9Z,12Z)/18:2(9Z,12Z)) + [GL0501] MGDG(18:3(9Z,12Z,15Z)/18:3(9Z,12Z,15Z)) => [GL0201] DG(18:2(9Z,12Z)/18:2(9Z,12Z)) + [GL0501] DGDG(18:3(9Z,12Z,15Z)/18:3(9Z,12Z,15Z)) in the chloroplastMembrane. galactolipid galactosyltransferase (EC 2.4.1.184), encoded by lcl_NC_003074.8_prot_NP_001118591.1_1123 or lcl_NC_003074.8_prot_NP_566285.1_1124. KEGG R04472.
- [GL0501] MGDG(18:2(9Z,12Z)/18:2(9Z,12Z)) + [GL0501] MGDG(18:3(9Z,12Z,15Z)/16:2(7Z,10Z)), prokaryotic => [GL0201] DG(18:2(9Z,12Z)/18:2(9Z,12Z)) + [GL0501] DGDG(18:3(9Z,12Z,15Z)/16:2(7Z,10Z)), prokaryotic in the chloroplastMembrane. galactolipid galactosyltransferase (EC 2.4.1.184), encoded by lcl_NC_003074.8_prot_NP_001118591.1_1123 or lcl_NC_003074.8_prot_NP_566285.1_1124. KEGG R04472.
- [GL0501] MGDG(18:2(9Z,12Z)/18:2(9Z,12Z)) + [GL0501] MGDG(18:3(9Z,12Z,15Z)/16:3(7Z,10Z,13Z)), prokaryotic => [GL0201] DG(18:2(9Z,12Z)/18:2(9Z,12Z)) + [GL0501] DGDG(18:3(9Z,12Z,15Z)/16:3(7Z,10Z,13Z)), prokaryotic in the chloroplastMembrane. galactolipid galactosyltransferase (EC 2.4.1.184), encoded by lcl_NC_003074.8_prot_NP_001118591.1_1123 or lcl_NC_003074.8_prot_NP_566285.1_1124. KEGG R04472.
- [GL0501] MGDG(18:2(9Z,12Z)/18:2(9Z,12Z)) + [GL0501] MGDG(18:2(9Z,12Z)_18:3(9Z,12Z,15Z)) => [GL0201] DG(18:2(9Z,12Z)_18:3(9Z,12Z,15Z)) + [GL0501] DGDG(18:2(9Z,12Z)/18:2(9Z,12Z)) in the chloroplastMembrane. galactolipid galactosyltransferase (EC 2.4.1.184), encoded by lcl_NC_003074.8_prot_NP_001118591.1_1123 or lcl_NC_003074.8_prot_NP_566285.1_1124. KEGG R04472.
- [GL0501] MGDG(18:2(9Z,12Z)/18:2(9Z,12Z)) + [GL0501] MGDG(18:3(9Z,12Z,15Z)/18:3(9Z,12Z,15Z)) => [GL0201] DG(18:3(9Z,12Z,15Z)/18:3(9Z,12Z,15Z)) + [GL0501] DGDG(18:2(9Z,12Z)/18:2(9Z,12Z)) in the chloroplastMembrane. galactolipid galactosyltransferase (EC 2.4.1.184), encoded by lcl_NC_003074.8_prot_NP_001118591.1_1123 or lcl_NC_003074.8_prot_NP_566285.1_1124. KEGG R04472.